One subsystem of The Consensus Genome-Scale Metabolic Model of Yeast (hongzhonglu/digital_cell_course), a genome-scale metabolic model of Saccharomyces cerevisiae S288C: 12 reactions and 6 genes.

1. D-arabinose 1-dehydrogenase (NAD), EC 1.1.1.116
   D-arabinose + NAD → D-arabinono-1,4-lactone + H+ + NADH  (cytoplasm)
   Genes: ARA2 [YMR041C]
   Evidence: PMID 17097644
   KEGG R01574; MetaNetX MNXR95907

2. 2-Deoxy-D-glucose 6-phosphate phosphohydrolase, EC 3.1.3.68
   H2O + 2-deoxy-D-glucose 6-phosphate ⇌ phosphate + 2-deoxy-D-glucose  (cytoplasm)
   Genes: DOG2 [YHR043C] or DOG1 [YHR044C]
   KEGG R02587; MetaNetX MNXR94794
   Note: added after new annotation (PR #142)

3. 4-nitrophenyl phosphate phosphohydrolase, EC 3.1.3.41
   H2O + 4-nitrophenyl phosphate ⇌ H+ + phosphate + 4-nitrophenol  (cytoplasm)
   Genes: PHO13 [YDL236W]
   KEGG R03024; MetaNetX MNXR107896
   Note: added after new annotation (PR #142)

4. Fatty aldehyde dehydrogenase HFD1 (EC 1.2.1.3)
   H2O + NAD + trans-3-Chloroallyl aldehyde ⇌ 2 H+ + NADH + trans-3-Chloroacrylic acid  (cytoplasm)
   Genes: HFD1 [YMR110C]
   KEGG R05237; MetaNetX MNXR109413
   Note: added after new annotation (PR #142) | model.S(942,3664) curated (PR #222) | model.S(947,3664) curated (PR #222)

5. Fatty aldehyde dehydrogenase HFD1 (EC 1.2.1.3)
   H2O + NAD + cis-3-Chloroallyl aldehyde ⇌ 2 H+ + NADH + cis-3-Chloroacrylic acid  (cytoplasm)
   Genes: HFD1 [YMR110C]
   KEGG R05238; MetaNetX MNXR109414
   Note: added after new annotation (PR #142) | model.S(942,3665) curated (PR #222) | model.S(947,3665) curated (PR #222)

6. Chloroacetaldehyde:NAD+ oxidoreductase, EC 1.2.1.3
   H2O + NAD + Chloroacetaldehyde ⇌ 2 H+ + NADH + Chloroacetic acid  (cytoplasm)
   Genes: HFD1 [YMR110C]
   KEGG R05286; MetaNetX MNXR109457
   Note: added after new annotation (PR #142) | model.S(601,3666) curated (PR #222)

7. Aldehyde:NAD+ oxidoreductase, EC 1.2.1.3
   H2O + NAD + Perillyl aldehyde ⇌ 2 H+ + NADH + Perillic acid  (cytoplasm)
   Genes: HFD1 [YMR110C]
   KEGG R06366; MetaNetX MNXR110183
   Note: added after new annotation (PR #142) | model.S(601,3667) curated (PR #222)

8. beta-glucosidase (methyl-alpha-D-glucoside), EC 3.2.1.21
   H2O + methyl alpha-D-glucopyranoside ⇌ D-glucose + methanol  (cytoplasm)
   MetaNetX MNXR142673
   Note: added after the Biolog update (PR #149); seed:rxn09978;methyl alpha-D-glucopyranoside_C Source | MetaNetX ID curated (PR #220)

9. arabinose reductase (D-arabinose)
   D-arabinose + H+ + NADPH → NADP(+) + D-arabinitol  (cytoplasm)
   Note: added after the Biolog update (PR #149); D-arabinose_C Source

10. D-arabinose 1-dehydrogenase (NADP), EC 1.1.1.117
   D-arabinose + NADP(+) → D-arabinono-1,4-lactone + H+ + NADPH  (cytoplasm)
   Genes: ARA1 [YBR149W]
   KEGG R01575; MetaNetX MNXR95908

11. Carboxylic ester hydrolases, EC 3.1.1.-, 3.1.1.2
   acetate + H+ + Hydroquinone → H2O + 4-hydroxyphenyl acetate  (cytoplasm)
   KEGG R06893; MetaNetX MNXR110621
   Note: metabolites observed in metabolomics data (PR #156)

12. 3-oxopropanoate carboxy-lyase, EC 4.1.1.-, 4.2.1.155
   H+ + 3-oxopropanoate → acetaldehyde + CO2  (cytoplasm)
   KEGG R06973; MetaNetX MNXR110693
   Note: metabolites observed in metabolomics data (PR #156)

Genes: ARA2, ARA1, DOG2, DOG1, PHO13, HFD1

Subsystem: Alternate carbon metabolism